BH (cumbof/muODE): gamma-resorcylate degradation I
Organism: an organism or community that the file does not name
3 reactions and 1 gene.

reaction | equation | compartment | EC | gene rule | PMID
3-oxoadipate:NAD+ oxidoreductase | H+ + NADH + Maleylacetate -> NAD + 3-Oxoadipate | cytosol | 1.3.1.32 | CP136423_1_3212 | -
3-oxoadipate:NADP+ oxidoreductase | H+ + NADPH + Maleylacetate -> NADP + 3-Oxoadipate | cytosol | 1.3.1.32 | CP136423_1_3212 | -
maleylacetate reductase | H+ + NADH + 5-Methylmaleylacetate -> NAD + 2-Methyl-3-oxoadipate | cytosol | 1.3.1.32 | CP136423_1_3212 | -